Hyphomicrobium-nitrativorans (paromita98/RECONSTRUCTION-OF-GENOME-SCALE-METABOLIC-MODEL): mono-trans, poly-cis decaprenyl phosphate biosynthesis
Organism: Hyphomicrobium nitrativorans
5 reactions and 1 gene.

1. Isopentenyl-diphosphate delta3-delta2-isomerase (rxn00830_c0), EC 5.3.3.2
   Isopentenyldiphosphate ⇌ DMAPP  (cytosol)

2. Dimethylallyl-diphosphate:isopentenyl-diphosphate (rxn01213_c0), EC 2.5.1.1
   Isopentenyldiphosphate + DMAPP ⇌ H+ + PPi + Geranyldiphosphate  (cytosol)

3. Z-farnesyl diphosphate synthase (rxn14126_c0), EC 2.5.1.68
   H+ + Isopentenyldiphosphate + Geranyldiphosphate → PPi + (2Z,6E)-Farnesyl diphosphate  (cytosol)

4. (2Z,6E)-farnesyl-diphosphate:isopentenyl-diphosphate farnesylcistransferase (adding 7 isopentenyl units) (rxn16106_c0), EC 2.5.1.86
   7 Isopentenyldiphosphate + (2Z,6E)-Farnesyl diphosphate → 9 H+ + 7 PPi + (2Z,6Z,10Z,14Z,18Z,22Z,26Z,30Z,34E)-Decaprenyl diphosphate  (cytosol)
   Genes: NC_022997_1_2847740_2848510

5. Isopentenyl phosphate isomerase (rxn13773_c0), EC 5.3.3.2
   Isopentenyl phosphate ⇌ DMAP  (cytosol)